1235793.0 (lanl/friendlyNets), a genome-scale metabolic model of Lachnospiraceae bacterium MD335: subsystems with one or two reactions
The model file names no subsystems; reactions are grouped by the subsystem or pathway that their identifiers have in BiGG, VMH, KEGG or MetaCyc, so a group may be only a fragment of its pathway.

Biosynthesis of siderophore group nonribosomal peptides
1. Isochorismate pyruvate-hydrolase, EC 3.3.2.1
   H2O + Isochorismate → Pyruvate + 2,3-Dihydroxy-2,3-dihydrobenzoate  (cytosol)
   Genes: EOS51908.1 or EOS49448.1

Benzoate degradation
1. (S)-3-Hydroxybutanoyl-CoA:NADP+ oxidoreductase, EC 1.1.1.157
   NADP + (S)-3-Hydroxybutyryl-CoA ⇌ NADPH + Acetoacetyl-CoA + H+  (cytosol)
   Genes: EOS51814.1

Lysine degradation
1. L-lysine carboxy-lyase (cadaverine-forming), EC 4.1.1.18
   L-Lysine + H+ → Cadaverine + CO2  (cytosol)
   Genes: EOS51536.1
2. 6-Amino-2-oxohexanoate cyclation
   2-Oxo-6-aminocaproate → delta1-Piperideine-2-carboxylate + H2O + H+  (cytosol)

S-adenosyl-L-methionine cycle I
1. S-ribosylhomocysteine lyase, EC 4.4.1.21
   S-Ribosylhomocysteine → Homocysteine + 4-5-dihydroxy-2-3-pentanedione  (cytosol)
   Genes: EOS49178.1

(aminomethyl)phosphonate degradation
1. diphosphate phosphohydrolase, EC 3.6.1.1
   H2O + PPi → 2 Phosphate + H+  (cytosol)
   Genes: EOS45195.1

Glycerolipid metabolism
1. glycerol:NAD+ 2-oxidoreductase, EC 1.1.1.6
   NAD + Glycerol ⇌ Glycerone + NADH + H+  (cytosol)
   Genes: EOS51699.1
2. ATP:glycerol 3-phosphotransferase, EC 2.7.1.30
   ATP + Glycerol → ADP + H+ + Glycerol-3-phosphate  (cytosol)
   Genes: EOS52912.1

Taurine and hypotaurine metabolism
1. ATP:acetate phosphotransferase, EC 2.7.2.1, 2.7.2.15
   ATP + Acetate ⇌ Acetylphosphate + ADP  (cytosol)
   Genes: EOS50510.1
2. acetyl-CoA:phosphate acetyltransferase, EC 2.3.1.8
   Phosphate + Acetyl-CoA ⇌ CoA + Acetylphosphate  (cytosol)
   Genes: EOS46730.1

2-deoxy-D-glucose 6-phosphate degradation
1. 2-deoxy-D-gluconate 3-dehydrogenase, EC 1.1.1.125
   2-Deoxy-D-gluconate + NAD ⇌ 3-Dehydro-2-deoxy-D-gluconate + NADH + H+  (cytosol)
   Genes: EOS45849.1 or EOS51748.1

spermine and spermidine degradation I
1. Spermidine acetyltransferase, EC 2.3.1.57
   Spermidine + Acetyl-CoA → N1-Acetylspermidine + CoA + H+  (cytosol)
   Genes: EOS43953.1

Inositol phosphate metabolism
1. 1D-myo-Inositol 1-phosphate phosphohydrolase, EC 3.1.3.25
   Inositol 1-phosphate + H2O → L-Inositol + Phosphate  (cytosol)
   Genes: EOS44068.1
2. 1D-myo-Inositol 4-phosphate phosphohydrolase, EC 3.1.3.25
   Inositol 4-phosphate + H2O → Phosphate + L-Inositol  (cytosol)
   Genes: EOS44068.1

Fatty Acid Degradation
1. Acetyl-CoA:acetyl-CoA C-acetyltransferase, EC 2.3.1.9
   2 Acetyl-CoA ⇌ CoA + Acetoacetyl-CoA  (cytosol)
   Genes: EOS51811.1 or EOS51811.1

poly(ribitol phosphate) wall teichoic acid biosynthesis I (B. subtilis)
1. UDP-N-acetyl-D-mannosamine:N-acetyl-beta-D-glucosaminyldiphosphoundecaprenol beta-1,4-N-acetylmannosaminyltransferase, EC 2.4.1.187
   UDP-N-acetyl-D-mannosamine + Undecaprenyl diphospho N-acetyl-glucosamine ⇌ N-Acetyl-beta-D-mannosaminyl-1,4-N-acetyl-D- glucosaminyldiphosphoundecaprenol + UDP  (cytosol)
   Genes: EOS43977.1

L-lysine biosynthesis I
1. L-Aspartate-4-semialdehyde hydro-lyase (adding pyruvate and cyclizing), EC 4.2.1.52
   L-Aspartate4-semialdehyde + Pyruvate → Dihydrodipicolinate + 2 H2O + H+  (cytosol)
   Genes: EOS45045.1

Riboflavin metabolism
1. ATP:riboflavin 5'-phosphotransferase, EC 2.7.1.26
   Riboflavin + ATP → FMN + ADP + H+  (cytosol)
   Genes: EOS45215.1
2. ATP:FMN adenylyltransferase, EC 2.7.7.2
   ATP + FMN → FAD + PPi  (cytosol)
   Genes: EOS45215.1

rubber biosynthesis
1. Farnesyl diphosphate:Isopentenyl diphosphate farnesyl cistransferase, EC 2.5.1.-
   Farnesyldiphosphate + Isopentenyldiphosphate → trans,trans,cis-Geranylgeranyl diphosphate + PPi + H+  (cytosol)
   Genes: EOS51581.1 or EOS52014.1

glycerol degradation V
1. Phosphoenolpyruvate:glycerone phosphotransferase, EC 2.7.1.121
   Phosphoenolpyruvate + Glycerone ⇌ Pyruvate + Glycerone-phosphate  (cytosol)
   Genes: EOS44458.1

Glutathione metabolism
1. L-cysteinylglycine dipeptidase, EC 3.4.11.1, 3.4.11.2, 3.4.11.23
   H2O + Cys-Gly ⇌ Glycine + L-Cysteine  (cytosol)
   Genes: EOS52756.1 or EOS52020.1

ATP biosynthesis
1. F(1)-ATPase, EC 3.6.3.14, 7.1.2.2
   ADP [cytosol] + Phosphate [cytosol] + 4 H+ [extracellular space] ⇌ H2O [cytosol] + ATP [cytosol] + 3 H+ [cytosol]
   Genes: EOS53064.1 or EOS53065.1 or (EOS53067.1 and EOS53070.1 and EOS53062.1 and EOS53069.1 and EOS53071.1 and EOS53068.1)
2. coupling factors (F0, F1 and CF1), EC 3.6.3.14, 7.1.2.2
   ADP [cytosol] + Phosphate [cytosol] + 4 H+ [extracellular space] → H2O [cytosol] + ATP [cytosol] + 3 H+ [cytosol]

D-Alanine metabolism
1. alanine racemase, EC 5.1.1.1
   L-Alanine ⇌ D-Alanine  (cytosol)
   Genes: EOS51725.1
2. D-AlanineD-Alanine ligase (ADP-forming), EC 6.3.2.4
   ATP + 2 D-Alanine → ADP + Phosphate + H+ + Ala-Ala  (cytosol)
   Genes: EOS53138.1

superpathway of methylglyoxal degradation
1. D-lactate dehydrogenase, EC 1.1.-.-, 1.1.2.4, 1.1.5.-
   Ubiquinone-8 + D-Lactate → Ubiquinol-8 + Pyruvate  (cytosol)
   Genes: EOS49615.1 or EOS51826.1

ophiobolin F biosynthesis
1. geranylgeranyl-diphosphate:isopentenyl-diphosphate transtransferase, EC 2.5.1.81
   Geranylgeranyl diphosphate + Isopentenyldiphosphate → pendp + PPi + H+  (cytosol)
   Genes: EOS52022.1

Sulfur metabolism
1. adenosine 3',5'-bisphosphate,sulfite:oxidized-thioredoxin oxidoreductase (3'-phosphoadenosine-5'-phosphosulfate -forming), EC 1.8.4.8
   3-phosphoadenylylsulfate + trdrd → Adenosine 3-5-bisphosphate + H+ + Sulfite + trdox  (cytosol)
   Genes: EOS48381.1
2. hydrogen-sulfide:flavocytochrome c oxidoreductase, EC 1.8.2.3
   2 Cytochrome c3+ + H2S → H+ + S + 2 Cytochrome c2+  (cytosol)

Phosphonate and phosphinate metabolism
1. (2-Aminoethyl)phosphonate:pyruvate aminotransferase, EC 2.6.1.37
   Ciliatine + Pyruvate ⇌ Phosphonoacetaldehyde + L-Alanine  (cytosol)
   Genes: EOS43025.1

long-chain fatty acid activation
1. acyl-coenzyme A ligase, EC 6.2.1.3
   ATP + CoA + ocdca → PPi + AMP + H+ + strcoa  (cytosol)
   Genes: EOS44019.1 or EOS48662.1 or EOS45712.1
2. acyl-coenzyme A ligase, EC 6.2.1.3
   ATP + CoA + Myristic acid → PPi + AMP + H+ + Myristoyl-CoA  (cytosol)
   Genes: EOS44019.1 or EOS48662.1 or EOS45712.1

Lipopolysaccharide biosynthesis
1. (R)-3-Hydroxytetradecanoly-[acyl-carrier-protein]:UDP-N-acetyl-glucosamine 3-O-(3-hydroxytetradecanoyl)transferase, EC 2.3.1.129
   UDP-N-acetylglucosamine + H+ + HMA → UDP-3-O-(beta-hydroxymyristoyl)-N-acetylglucosamine + ACP  (cytosol)
   Genes: EOS49464.1 or EOS53079.1 or EOS45713.1

9-decynoate biosynthesis
1. acyl-[acyl-carrier-protein] synthetase  (n-C10:0), EC 6.2.1.20
   Decanoate + ATP + ACP → PPi + AMP + H+ + Decanoyl-ACP  (cytosol)
   Genes: EOS49464.1 or EOS53079.1 or EOS45713.1

sedoheptulose bisphosphate bypass
1. ATP:Sedoheptulose 7-phosphate 1-phosphotransferase, EC 2.7.1.11
   ATP + Sedoheptulose7-phosphate → ADP + H+ + Sedoheptulose 1,7-bisphosphate  (cytosol)
   Genes: EOS53179.1 or EOS51588.1 or EOS50487.1

enterobacterial common antigen biosynthesis
1. dTDP-4-amino-4,6-dideoxy-D-galactose:2-oxoglutarate aminotransferase, EC 2.6.1.-, 2.6.1.33, 2.6.1.59
   dTDP-4-amino-4,6-dideoxy-D-galactose + 2-Oxoglutarate ⇌ L-Glutamate + dTDP-4-oxo-6-deoxy-D-glucose  (cytosol)
   Genes: EOS44486.1
2. UDP-N-acetyl-D-glucosamine:undecaprenyl-phosphate N-acetyl-D-glucosamine phosphotransferase, EC 2.7.8.33
   UDP-N-acetylglucosamine + Undecaprenylphosphate → UMP + Undecaprenyl diphospho N-acetyl-glucosamine  (cytosol)

Phenylalanine metabolism
1. L-Phenylalanine:2-oxoglutarate aminotransferase, EC 2.6.1.1, 2.6.1.5, 2.6.1.57
   2-Oxoglutarate + L-Phenylalanine ⇌ L-Glutamate + Phenylpyruvate  (cytosol)
   Genes: EOS48388.1 or EOS48369.1 or EOS43965.1 or EOS48388.1 or EOS46380.1 or EOS43130.1 or EOS52146.1

thiamine diphosphate biosynthesis I (E. coli)
1. thiamin phosphate synthase, EC 2.5.1.3
   (2R,5Z)-4-methyl-5-[2-(phosphonatooxy)ethylidene]-2,5-dihydro-1,3-thiazole-2-carboxylate + 2 H+ + 4-Amino-2-methyl-5-diphosphomethylpyrimidine → CO2 + PPi + Thiamine phosphate  (cytosol)
   Genes: EOS52688.1

pyruvate fermentation to acetate and lactate I
1. pyruvate:NAD+ 2-oxidoreductase (CoA-acetylating), EC 1.2.1.-, 1.2.1.M10, 1.2.4.1
   NAD + CoA + Pyruvate → NADH + CO2 + Acetyl-CoA  (cytosol)
   Genes: EOS41451.1

methylerythritol phosphate pathway I
1. rxn43581_c0, EC 1.17.7.3
   Oxidized-flavodoxins + H2O + 1-Hydroxy-2-methyl-2-butenyl 4-diphosphate ⇌ Reduced-flavodoxins + 2 H+ + 2-C-methyl-D-erythritol2-4-cyclodiphosphate  (cytosol)
   Genes: EOS52018.1

glycogen degradation I
1. maltodextrin phosphorylase, EC 2.4.1.1
   Phosphate + Maltotetraose → Glucose-1-phosphate + Amylotriose  (cytosol)
   Genes: EOS52714.1 or EOS43102.1

Nitrogen metabolism
1. carbamate hydro-lyase, EC 3.5.1.110, 4.2.1.104
   Carbamate + 2 H+ → CO2 + NH3  (cytosol)
2. nitric-oxide:ferricytochrome-c oxidoreductase, EC 1.7.2.1
   Cytochrome c2+ + 2 H+ + Nitrite → Cytochrome c3+ + NO + H2O  (cytosol)

Tryptophan metabolism
1. rxn02989
   2-Amino-3-carboxymuconate semialdehyde → Quinolinate + H2O  (cytosol)

L-lysine degradation VII
1. RXN-8243
   H2O2 + 2-Oxo-6-aminocaproate → 5-Aminopentanoate + H2O + CO2  (cytosol)

trehalose biosynthesis I
1. UDPglucose:D-glucose-6-phosphate 1-alpha-D-glucosyltransferase, EC 2.4.1.15
   UDP + Trehalose 6-phosphate → UDP-glucose + D-glucose-6-phosphate  (cytosol)

pyridoxal 5'-phosphate biosynthesis II
1. pyridoxal 5'-phosphate synthase (glutamine hydrolyzing), EC 4.3.3.6
   L-Glutamine + ribose-5-phosphate + Glyceraldehyde3-phosphate → 3 H2O + Phosphate + Pyridoxal phosphate + L-Glutamate + H+  (cytosol)

Tyrosine metabolism
1. L-tyrosine:pyruvate aminotransferase, EC 2.6.1.58
   Pyruvate + L-Tyrosine → L-Alanine + p-hydroxyphenylpyruvate  (cytosol)

mixed acid fermentation
1. phosphate:oxaloacetate carboxy-lyase (phosphorylating), EC 4.1.1.31
   Phosphate + Oxaloacetate → Phosphoenolpyruvate + H2CO3  (cytosol)

L-methionine biosynthesis I
1. rxn41492_c0
   Dehydroalanine → 2-iminiopropanoate  (cytosol)
2. rxn44493_c0
   H2O + 2-iminiopropanoate → NH3 + Pyruvate  (cytosol)

L-cysteine degradation II
1. rxn47875_c0
   L-Cysteine → H+ + H2S + Dehydroalanine  (cytosol)